A KEGG organism pathway
Organism: Dyella thiooxydans (Prokaryotes > Bacteria > other Gammaproteobacteria > Dyella) (part 1 of 2)
The steps and any description are KEGG's general ones. This genome's genes are matched to them by orthology.

[Reaction sequence 1]
(1) beta-D-Glucose 6-phosphate <=> D-Glucono-1,5-lactone 6-phosphate. beta-D-Glucose 6-phosphate + NADP+ <=> D-Glucono-1,5-lactone 6-phosphate + NADPH + H+ (R02736, EC 1.1.1.363, 1.1.1.49). Catalysed by glucose-6-phosphate 1-dehydrogenase: ATSB10_00690, ATSB10_28410. Alternatively: beta-D-Glucose 6-phosphate + NAD+ <=> D-Glucono-1,5-lactone 6-phosphate + NADH + H+ (R10907, EC 1.1.1.363). Catalysed by glucose-6-phosphate 1-dehydrogenase: ATSB10_00690, ATSB10_28410.
(2) D-Glucono-1,5-lactone 6-phosphate <=> 6-Phospho-D-gluconate. D-Glucono-1,5-lactone 6-phosphate + H2O <=> 6-Phospho-D-gluconate (R02035, EC 3.1.1.31). Catalysed by 6-phosphogluconolactonase: ATSB10_28400.
(3) 6-Phospho-D-gluconate <=> D-Ribulose 5-phosphate. 6-Phospho-D-gluconate + NADP+ <=> D-Ribulose 5-phosphate + CO2 + NADPH + H+ (R01528, EC 1.1.1.44). Catalysed by 6-phosphogluconate dehydrogenase: ATSB10_00750, ATSB10_26240. Alternatively: 6-Phospho-D-gluconate + NAD+ <=> D-Ribulose 5-phosphate + CO2 + NADH + H+ (R10221, EC 1.1.1.343). Catalysed by 6-phosphogluconate dehydrogenase: ATSB10_00750, ATSB10_26240.
(4) D-Ribulose 5-phosphate <=> D-Xylulose 5-phosphate (R01529, EC 5.1.3.1). Catalysed by ribulose-phosphate 3-epimerase: ATSB10_24560.
(5) From the product of step 3: D-Ribulose 5-phosphate <=> D-Ribose 5-phosphate. D-Ribose 5-phosphate <=> D-Ribulose 5-phosphate (R01056, EC 5.3.1.6). Catalysed by ribose 5-phosphate isomerase A: ATSB10_24320.
(6) D-Ribose 5-phosphate + D-Xylulose 5-phosphate <=> Sedoheptulose 7-phosphate + D-Glyceraldehyde 3-phosphate. Sedoheptulose 7-phosphate + D-Glyceraldehyde 3-phosphate <=> D-Ribose 5-phosphate + D-Xylulose 5-phosphate (R01641, EC 2.2.1.1). Catalysed by transketolase: ATSB10_35880.
(7) Sedoheptulose 7-phosphate + D-Glyceraldehyde 3-phosphate <=> D-Erythrose 4-phosphate + D-Fructose 6-phosphate (R08575, EC 2.2.1.2). Catalysed by transaldolase: ATSB10_25230.
(8) D-Erythrose 4-phosphate + D-Xylulose 5-phosphate <=> D-Fructose 6-phosphate + D-Glyceraldehyde 3-phosphate. D-Fructose 6-phosphate + D-Glyceraldehyde 3-phosphate <=> D-Erythrose 4-phosphate + D-Xylulose 5-phosphate (R01067, EC 2.2.1.1). Catalysed by transketolase: ATSB10_35880.
(9) D-Fructose 6-phosphate <=> alpha-D-Glucose 6-phosphate. alpha-D-Glucose 6-phosphate <=> D-Fructose 6-phosphate (R13199, EC 5.3.1.9). Catalysed by glucose-6-phosphate isomerase: ATSB10_00700.
(10) alpha-D-Glucose 6-phosphate <=> beta-D-Glucose 6-phosphate (R02739, EC 5.3.1.9). Catalysed by glucose-6-phosphate isomerase: ATSB10_00700.

[Reaction sequence 2]
(1) Oxaloacetate + Propanoyl-CoA <=> 2-Methylcitrate. 2-Methylcitrate + CoA <=> Propanoyl-CoA + Oxaloacetate + H2O (R00931, EC 2.3.3.5). Catalysed by 2-methylcitrate synthase: ATSB10_02180.
(2) 2-Methylcitrate <=> 2-Methyl-trans-aconitate. 2-Methylcitrate <=> 2-Methyl-trans-aconitate + H2O (R11263, EC 4.2.1.117). Catalysed by 2-methylcitrate dehydratase (2-methyl-trans-aconitate forming): ATSB10_02270.
(3) 2-Methyl-trans-aconitate <=> (Z)-But-2-ene-1,2,3-tricarboxylate (R11264, EC 5.3.3.-). Catalysed by 2-methylaconitate isomerase: ATSB10_02290.
Alternative to steps 2-3: 2-Methylcitrate <=> (Z)-But-2-ene-1,2,3-tricarboxylate. 2-Methylcitrate <=> (Z)-But-2-ene-1,2,3-tricarboxylate + H2O (R04424, EC 4.2.1.79). Catalysed by 2-methylcitrate dehydratase: ATSB10_02300.
(4) (Z)-But-2-ene-1,2,3-tricarboxylate <=> (2S,3R)-3-Hydroxybutane-1,2,3-tricarboxylate. (2S,3R)-3-Hydroxybutane-1,2,3-tricarboxylate <=> (Z)-But-2-ene-1,2,3-tricarboxylate + H2O (R04425, EC 4.2.1.99). Catalysed by aconitate hydratase 2 / 2-methylisocitrate dehydratase: ATSB10_06510; aconitate hydratase A / 2-methylisocitrate dehydratase: ATSB10_06490.
(5) (2S,3R)-3-Hydroxybutane-1,2,3-tricarboxylate <=> Succinate. (2S,3R)-3-Hydroxybutane-1,2,3-tricarboxylate <=> Pyruvate + Succinate (R00409, EC 4.1.3.30). Catalysed by isocitrate/methylisocitrate lyase: ATSB10_26930; methylisocitrate lyase: ATSB10_02170.
(6) Succinate <=> Fumarate. Quinone + Succinate <=> Hydroquinone + Fumarate (R02164, EC 1.3.5.1). Catalysed by succinate dehydrogenase flavoprotein subunit: ATSB10_07540; succinate dehydrogenase iron-sulfur subunit: ATSB10_07550; succinate dehydrogenase cytochrome b subunit: ATSB10_07520; succinate dehydrogenase membrane anchor subunit: ATSB10_07530.
(7) Fumarate <=> (S)-Malate. (S)-Malate <=> Fumarate + H2O (R01082, EC 4.2.1.2). Catalysed by fumarate hydratase, class I: ATSB10_38140; fumarate hydratase, class II: ATSB10_06280.
(8) (S)-Malate <=> Oxaloacetate. (S)-Malate + NAD+ <=> Oxaloacetate + NADH + H+ (R00342, EC 1.1.1.37). Catalysed by malate dehydrogenase: ATSB10_02090.

[Reaction sequence 3]
(1) beta-D-Glucose 6-phosphate <=> D-Glucono-1,5-lactone 6-phosphate. Reaction R02736 (ATSB10_00690, ATSB10_28410), as in step 1 of reaction sequence 1.
(2) D-Glucono-1,5-lactone 6-phosphate <=> 6-Phospho-D-gluconate. Reaction R02035 (ATSB10_28400), as in step 2 of reaction sequence 1.
(3) 6-Phospho-D-gluconate <=> 2-Dehydro-3-deoxy-6-phospho-D-gluconate. 6-Phospho-D-gluconate <=> 2-Dehydro-3-deoxy-6-phospho-D-gluconate + H2O (R02036, EC 4.2.1.12). Catalysed by phosphogluconate dehydratase: ATSB10_28390.
(4) 2-Dehydro-3-deoxy-6-phospho-D-gluconate <=> D-Glyceraldehyde 3-phosphate + Pyruvate (R05605, EC 4.1.2.14). Catalysed by 2-dehydro-3-deoxyphosphogluconate aldolase / (4S)-4-hydroxy-2-oxoglutarate aldolase: ATSB10_28380.

[Reaction sequence 4]
(1) Sulfate <=> Adenylyl sulfate. ATP + Sulfate <=> Diphosphate + Adenylyl sulfate (R00529, EC 2.7.7.4). Catalysed by bifunctional enzyme CysN/CysC: ATSB10_35770; sulfate adenylyltransferase subunit 2: ATSB10_31980, ATSB10_35760.
(2) Adenylyl sulfate <=> 3'-Phosphoadenylyl sulfate. ATP + Adenylyl sulfate <=> ADP + 3'-Phosphoadenylyl sulfate (R00509, EC 2.7.1.25). Catalysed by bifunctional enzyme CysN/CysC: ATSB10_35770.
(3) 3'-Phosphoadenylyl sulfate <=> Sulfite. Thioredoxin + 3'-Phosphoadenylyl sulfate <=> Thioredoxin disulfide + Sulfite + Adenosine 3',5'-bisphosphate (R02021, EC 1.8.4.8). Catalysed by phosphoadenosine phosphosulfate reductase: ATSB10_06140.
(4) Sulfite <=> Hydrogen sulfide. Hydrogen sulfide + 3 NADP+ + 3 H2O <=> Sulfite + 3 NADPH + 3 H+ (R00858, EC 1.8.1.2). Catalysed by sulfite reductase (NADPH) flavoprotein alpha-component: ATSB10_06120; sulfite reductase (NADPH) hemoprotein beta-component: ATSB10_06130.

[Reaction sequence 5]
(1) Acetyl-CoA <=> Acetyl phosphate. Acetyl-CoA + Orthophosphate <=> CoA + Acetyl phosphate (R00230, EC 2.3.1.8). Catalysed by phosphate acetyltransferase: ATSB10_09480.
(2) Acetyl phosphate <=> Acetate. ATP + Acetate <=> ADP + Acetyl phosphate (R00315, EC 2.7.2.1). Catalysed by acetate kinase: ATSB10_09470.

[Reaction sequence 6 (genes listed for only part of it)]
(1) CO2 + D-Ribulose 1,5-bisphosphate <=> 3-Phospho-D-glycerate. Reaction R00024. No gene is listed for this step.
(2) 3-Phospho-D-glycerate <=> 3-Phospho-D-glyceroyl phosphate. ATP + 3-Phospho-D-glycerate <=> ADP + 3-Phospho-D-glyceroyl phosphate (R01512, EC 2.7.2.3). Catalysed by phosphoglycerate kinase: ATSB10_36040.
(3) 3-Phospho-D-glyceroyl phosphate <=> D-Glyceraldehyde 3-phosphate. D-Glyceraldehyde 3-phosphate + Orthophosphate + NAD+ <=> 3-Phospho-D-glyceroyl phosphate + NADH + H+ (R01061, EC 1.2.1.12). Catalysed by glyceraldehyde 3-phosphate dehydrogenase (phosphorylating): ATSB10_35790.
(4) D-Glyceraldehyde 3-phosphate <=> Glycerone phosphate (R01015, EC 5.3.1.1). Catalysed by triosephosphate isomerase (TIM): ATSB10_09090.
(5) D-Glyceraldehyde 3-phosphate + Glycerone phosphate <=> D-Fructose 1,6-bisphosphate. D-Fructose 1,6-bisphosphate <=> Glycerone phosphate + D-Glyceraldehyde 3-phosphate (R01068, EC 4.1.2.13). Catalysed by fructose-bisphosphate aldolase, class I: ATSB10_35850.
(6) D-Fructose 1,6-bisphosphate <=> D-Fructose 6-phosphate. D-Fructose 1,6-bisphosphate + H2O <=> D-Fructose 6-phosphate + Orthophosphate (R00762, EC 3.1.3.11). Catalysed by fructose-1,6-bisphosphatase I: ATSB10_29570.
(7) D-Fructose 6-phosphate + D-Glyceraldehyde 3-phosphate <=> D-Erythrose 4-phosphate + D-Xylulose 5-phosphate. Reaction R01067 (ATSB10_35880), as in step 8 of reaction sequence 1.
(8) D-Erythrose 4-phosphate + Glycerone phosphate <=> Sedoheptulose 1,7-bisphosphate. Sedoheptulose 1,7-bisphosphate <=> Glycerone phosphate + D-Erythrose 4-phosphate (R01829, EC 4.1.2.13). Catalysed by fructose-bisphosphate aldolase, class I: ATSB10_35850.
(9) From the product of step 7: D-Erythrose 4-phosphate + D-Fructose 6-phosphate <=> Sedoheptulose 7-phosphate + D-Glyceraldehyde 3-phosphate. Reaction R08575 (ATSB10_25230), as in step 7 of reaction sequence 1.
(10) From the product of step 8: Sedoheptulose 1,7-bisphosphate <=> Sedoheptulose 7-phosphate. Reaction R01845. No gene is listed for this step.
(11) Sedoheptulose 7-phosphate + D-Glyceraldehyde 3-phosphate <=> D-Ribose 5-phosphate + D-Xylulose 5-phosphate. Reaction R01641 (ATSB10_35880), as in step 6 of reaction sequence 1.
(12) D-Ribose 5-phosphate <=> D-Ribulose 5-phosphate. Reaction R01056 (ATSB10_24320), as in step 5 of reaction sequence 1.
(13) From the product of step 11: D-Xylulose 5-phosphate <=> D-Ribulose 5-phosphate. Reaction R01529 (ATSB10_24560), as in step 4 of reaction sequence 1.
(14) D-Ribulose 5-phosphate <=> D-Ribulose 1,5-bisphosphate. Reaction R01523. No gene is listed for this step.

[Reaction sequence 7 (genes listed for only part of it)]
(1) Acetyl-CoA <=> Pyruvate. Reaction R01196 or R10866. No gene is listed for this step.
(2) Pyruvate <=> Phosphoenolpyruvate. ATP + Pyruvate + H2O <=> AMP + Phosphoenolpyruvate + Orthophosphate (R00199, EC 2.7.9.2). Catalysed by pyruvate, water dikinase: ATSB10_08200.
(3) Phosphoenolpyruvate <=> Oxaloacetate. Orthophosphate + Oxaloacetate <=> H2O + Phosphoenolpyruvate + CO2 (R00345, EC 4.1.1.31). Catalysed by phosphoenolpyruvate carboxylase: ATSB10_23280.
(4) Oxaloacetate <=> (S)-Malate. Reaction R00342 (ATSB10_02090), as in step 8 of reaction sequence 2.
(5) (S)-Malate <=> Fumarate. Reaction R01082 (ATSB10_38140, ATSB10_06280), as in step 7 of reaction sequence 2.
(6) Fumarate <=> Succinate. Reaction R02164 (ATSB10_07540, ATSB10_07550, ATSB10_07520, ATSB10_07530), as in step 6 of reaction sequence 2.
(7) Succinate <=> Succinyl-CoA. ATP + Succinate + CoA <=> ADP + Orthophosphate + Succinyl-CoA (R00405, EC 6.2.1.5). Catalysed by succinyl-CoA synthetase alpha subunit: ATSB10_22390; succinyl-CoA synthetase beta subunit: ATSB10_22400.
(8) Succinyl-CoA <=> 2-Oxoglutarate. Reaction R01197. No gene is listed for this step.
(9) 2-Oxoglutarate <=> Isocitrate. Isocitrate + NADP+ <=> 2-Oxoglutarate + CO2 + NADPH + H+ (R00267, EC 1.1.1.42). Catalysed by isocitrate dehydrogenase: ATSB10_32570.
(10) Isocitrate <=> cis-Aconitate. Isocitrate <=> cis-Aconitate + H2O (R01900, EC 4.2.1.3). Catalysed by aconitate hydratase 2 / 2-methylisocitrate dehydratase: ATSB10_06510; aconitate hydratase A / 2-methylisocitrate dehydratase: ATSB10_06490.
(11) cis-Aconitate <=> Citrate. Citrate <=> cis-Aconitate + H2O (R01325, EC 4.2.1.3). Catalysed by aconitate hydratase 2 / 2-methylisocitrate dehydratase: ATSB10_06510; aconitate hydratase A / 2-methylisocitrate dehydratase: ATSB10_06490.
(12) Citrate <=> (3S)-Citryl-CoA. Reaction R01322. No gene is listed for this step.
(13) (3S)-Citryl-CoA <=> Oxaloacetate + Acetyl-CoA. Reaction R00354. No gene is listed for this step.

[Further reactions]
Acetyl-CoA <=> Malonyl-CoA. ATP + Acetyl-CoA + HCO3- <=> ADP + Orthophosphate + Malonyl-CoA (R00742, EC 6.4.1.2). Catalysed by acetyl-CoA carboxylase, biotin carboxylase subunit: ATSB10_33760; acetyl-CoA carboxylase carboxyl transferase subunit alpha: ATSB10_18840; acetyl-CoA carboxylase carboxyl transferase subunit beta: ATSB10_03420; acetyl-CoA carboxylase biotin carboxyl carrier protein: ATSB10_33770.
3-Hydroxypropionyl-CoA <=> Propenoyl-CoA. 3-Hydroxypropionyl-CoA <=> Propenoyl-CoA + H2O (R03045, EC 4.2.1.17). Catalysed by 3-hydroxyacyl-CoA dehydrogenase / enoyl-CoA hydratase / 3-hydroxybutyryl-CoA epimerase: ATSB10_08280.
Propenoyl-CoA <=> Propanoyl-CoA. Propanoyl-CoA + NADP+ <=> Propenoyl-CoA + NADPH + H+ (R00919, EC 1.3.1.-). Catalysed by acrylyl-CoA reductase (NADPH): ATSB10_06050.
Crotonoyl-CoA <=> (S)-3-Hydroxybutanoyl-CoA. (S)-3-Hydroxybutanoyl-CoA <=> Crotonoyl-CoA + H2O (R03026, EC 4.2.1.17). Catalysed by 3-hydroxyacyl-CoA dehydrogenase / enoyl-CoA hydratase / 3-hydroxybutyryl-CoA epimerase: ATSB10_08280.
(S)-3-Hydroxybutanoyl-CoA <=> Acetoacetyl-CoA. (S)-3-Hydroxybutanoyl-CoA + NAD+ <=> Acetoacetyl-CoA + NADH + H+ (R01975, EC 1.1.1.35). Catalysed by 3-hydroxyacyl-CoA dehydrogenase / enoyl-CoA hydratase / 3-hydroxybutyryl-CoA epimerase: ATSB10_08280; 3-hydroxyacyl-CoA dehydrogenase: ATSB10_10910.
Acetoacetyl-CoA <=> Acetyl-CoA. 2 Acetyl-CoA <=> CoA + Acetoacetyl-CoA (R00238, EC 2.3.1.16, 2.3.1.9). Catalysed by acetyl-CoA C-acetyltransferase: ATSB10_15420, ATSB10_30490; acetyl-CoA acyltransferase: ATSB10_10920.
2-Hydroxymuconate <=> gamma-Oxalocrotonate (R03966, EC 5.3.2.6). Catalysed by 4-oxalocrotonate tautomerase: ATSB10_27800.
2-Hydroxy-5-methyl-cis,cis-muconate <=> 2-Oxo-5-methyl-cis-muconate (R05389, EC 5.3.2.6). Catalysed by 4-oxalocrotonate tautomerase: ATSB10_27800.
Acetoacetyl-CoA <=> (R)-3-Hydroxybutanoyl-CoA. (R)-3-Hydroxybutanoyl-CoA + NADP+ <=> Acetoacetyl-CoA + NADPH + H+ (R01977, EC 1.1.1.36). Catalysed by acetoacetyl-CoA reductase: ATSB10_07390, ATSB10_09490, ATSB10_12880.
Oxaloacetate + Acetyl-CoA <=> Citrate. Citrate + CoA <=> Acetyl-CoA + H2O + Oxaloacetate (R00351, EC 2.3.3.1, 2.3.3.5). Catalysed by citrate synthase: ATSB10_02160, ATSB10_23990; 2-methylcitrate synthase: ATSB10_02180.
Isocitrate <=> Oxalosuccinate. Isocitrate + NADP+ <=> Oxalosuccinate + NADPH + H+ (R01899, EC 1.1.1.42). Catalysed by isocitrate dehydrogenase: ATSB10_32570.
Oxalosuccinate <=> 2-Oxoglutarate. Oxalosuccinate <=> 2-Oxoglutarate + CO2 (R00268, EC 1.1.1.42). Catalysed by isocitrate dehydrogenase: ATSB10_32570.
2-Oxoglutarate <=> L-Glutamate. L-Glutamate + NADP+ + H2O <=> 2-Oxoglutarate + Ammonia + NADPH + H+ (R00248, EC 1.4.1.13). Catalysed by glutamate synthase (NADPH) large chain: ATSB10_33210; glutamate synthase (NADPH) small chain: ATSB10_33220.
5-Aminopentanoate <=> 5-Oxopentanoate. 5-Aminopentanoate + 2-Oxoglutarate <=> 5-Oxopentanoate + L-Glutamate (R02274, EC 2.6.1.48). Catalysed by 4-aminobutyrate aminotransferase / (S)-3-amino-2-methylpropionate transaminase / 5-aminovalerate transaminase: ATSB10_02720, ATSB10_17560.
5-Oxopentanoate <=> Glutarate. 5-Oxopentanoate + NAD+ + H2O <=> Glutarate + NADH + H+ (R02401, EC 1.2.1.20). Catalysed by succinate-semialdehyde dehydrogenase / glutarate-semialdehyde dehydrogenase: ATSB10_02660.
Glutaryl-CoA <=> Crotonoyl-CoA. Glutaryl-CoA + Electron-transferring flavoprotein <=> Crotonoyl-CoA + Reduced electron-transferring flavoprotein + CO2 (R02488, EC 1.3.8.6). Catalysed by glutaryl-CoA dehydrogenase: ATSB10_06720.
L-Lysine <=> D-Lysine (R00460, EC 5.1.1.10). Catalysed by amino-acid racemase: ATSB10_35000.
L-2-Aminoadipate 6-semialdehyde <=> L-2-Aminoadipate (R13037). Catalysed by L-aminoadipate-semialdehyde dehydrogenase: ATSB10_06930.
Glycine <=> L-Serine. 5,10-Methylenetetrahydrofolate + Glycine + H2O <=> Tetrahydrofolate + L-Serine (R00945, EC 2.1.2.1). Catalysed by glycine hydroxymethyltransferase: ATSB10_21950.
Hydroxypyruvate <=> D-Glycerate. D-Glycerate + NAD+ <=> Hydroxypyruvate + NADH + H+ (R01388, EC 1.1.1.81). Catalysed by glyoxylate/hydroxypyruvate/2-ketogluconate reductase: ATSB10_03320.
2-Phospho-D-glycerate <=> Phosphoenolpyruvate. 2-Phospho-D-glycerate <=> Phosphoenolpyruvate + H2O (R00658, EC 4.2.1.11). Catalysed by enolase 1/2/3: ATSB10_07920.
trans-Cinnamate <=> cis-3-(3-Carboxyethenyl)-3,5-cyclohexadiene-1,2-diol. trans-Cinnamate + Oxygen + NADH + H+ <=> cis-3-(3-Carboxyethenyl)-3,5-cyclohexadiene-1,2-diol + NAD+ (R06783, EC 1.14.12.19). Catalysed by 3-phenylpropionate/trans-cinnamate dioxygenase ferredoxin component: ATSB10_17600.
5-Carboxy-2-pentenoyl-CoA <=> (3S)-3-Hydroxyadipyl-CoA. 5-Carboxy-2-pentenoyl-CoA + H2O <=> (3S)-3-Hydroxyadipyl-CoA (R06942, EC 4.2.1.17). Catalysed by 3-hydroxyacyl-CoA dehydrogenase / enoyl-CoA hydratase / 3-hydroxybutyryl-CoA epimerase: ATSB10_08280.
(3S)-3-Hydroxyadipyl-CoA <=> 3-Oxoadipyl-CoA. (3S)-3-Hydroxyadipyl-CoA + NAD+ <=> 3-Oxoadipyl-CoA + NADH + H+ (R06941, EC 1.1.1.35). Catalysed by 3-hydroxyacyl-CoA dehydrogenase / enoyl-CoA hydratase / 3-hydroxybutyryl-CoA epimerase: ATSB10_08280.
3-Oxoadipyl-CoA <=> Succinyl-CoA. Succinyl-CoA + Acetyl-CoA <=> CoA + 3-Oxoadipyl-CoA (R00829, EC 2.3.1.16, 2.3.1.174). Catalysed by acetyl-CoA acyltransferase: ATSB10_10920; 3-oxoadipyl-CoA thiolase: ATSB10_15470.
Acetate <=> Acetyl-CoA. ATP + Acetate + CoA <=> AMP + Diphosphate + Acetyl-CoA (R00235, EC 6.2.1.1). Catalysed by acetyl-CoA synthetase: ATSB10_29430.
10-Formyltetrahydrofolate <=> 5,10-Methenyltetrahydrofolate. 5,10-Methenyltetrahydrofolate + H2O <=> 10-Formyltetrahydrofolate + H+ (R01655, EC 3.5.4.9). Catalysed by methylenetetrahydrofolate dehydrogenase (NADP+) / methenyltetrahydrofolate cyclohydrolase: ATSB10_10810.
5,10-Methenyltetrahydrofolate <=> 5,10-Methylenetetrahydrofolate. 5,10-Methylenetetrahydrofolate + NADP+ <=> 5,10-Methenyltetrahydrofolate + NADPH (R01220, EC 1.5.1.5). Catalysed by methylenetetrahydrofolate dehydrogenase (NADP+) / methenyltetrahydrofolate cyclohydrolase: ATSB10_10810.
5,10-Methylenetetrahydrofolate <=> 5-Methyltetrahydrofolate. 5-Methyltetrahydrofolate + NAD+ <=> 5,10-Methylenetetrahydrofolate + NADH + H+ (R07168, EC 1.5.1.54). Catalysed by methylenetetrahydrofolate reductase (NADH): ATSB10_23440.
(2R)-3-Sulfolactate <=> 3-Sulfopyruvate. (2R)-3-Sulfolactate + NAD+ <=> 3-Sulfopyruvate + NADH + H+ (R07136, EC 1.1.1.37). Catalysed by malate dehydrogenase: ATSB10_02090.
D-Galactonate <=> 2-Dehydro-3-deoxy-D-galactonate. D-Galactonate <=> 2-Dehydro-3-deoxy-D-galactonate + H2O (R03033, EC 4.2.1.6). Catalysed by galactonate dehydratase: ATSB10_27660.
L-Aspartate <=> 4-Phospho-L-aspartate. ATP + L-Aspartate <=> ADP + 4-Phospho-L-aspartate (R00480, EC 2.7.2.4). Catalysed by bifunctional diaminopimelate decarboxylase / aspartate kinase: ATSB10_38160.
4-Phospho-L-aspartate <=> L-Aspartate 4-semialdehyde. L-Aspartate 4-semialdehyde + Orthophosphate + NADP+ <=> 4-Phospho-L-aspartate + NADPH + H+ (R02291, EC 1.2.1.11). Catalysed by aspartate-semialdehyde dehydrogenase: ATSB10_03330.
D-Fructose 6-phosphate <=> D-Fructose 1,6-bisphosphate. ATP + D-Fructose 6-phosphate <=> ADP + D-Fructose 1,6-bisphosphate (R00756, EC 2.7.1.11). Catalysed by ATP-dependent phosphofructokinase / diphosphate-dependent phosphofructokinase: ATSB10_34140.
(S)-Malate <=> Pyruvate + CO2. (S)-Malate + NADP+ <=> Pyruvate + CO2 + NADPH + H+ (R00216, EC 1.1.1.40). Catalysed by malate dehydrogenase (oxaloacetate-decarboxylating)(NADP+): ATSB10_24980.
3-(Methylthio)propanoyl-CoA <=> 3-(Methylthio)acryloyl-CoA. 3-(Methylthio)propanoyl-CoA + Acceptor <=> 3-(Methylthio)acryloyl-CoA + Reduced acceptor (R11130, EC 1.3.99.41). Catalysed by 3-(methylsulfanyl)propanoyl-CoA dehydrogenase: ATSB10_37900.
Nitrite <=> Nitric oxide. Nitric oxide + H2O + Ferricytochrome c <=> Nitrite + Ferrocytochrome c + H+ (R00783, EC 1.7.2.1). Catalysed by nitrite reductase (NO-forming): ATSB10_14550, ATSB10_27920.
Nitrite <=> Nitric oxide. Nitric oxide + H2O + Oxidized azurin <=> Nitrite + Reduced azurin + H+ (R00785, EC 1.7.2.1). Catalysed by nitrite reductase (NO-forming): ATSB10_14550, ATSB10_27920.
Methanol <=> Formaldehyde. Methanol + 2 Ferricytochrome cL <=> Formaldehyde + 2 Ferrocytochrome cL + 2 H+ (R01146, EC 1.1.2.10). Catalysed by lanthanide-dependent methanol dehydrogenase: ATSB10_32660.
Thiosulfate <=> Tetrathionate. 2 Thiosulfate + 2 Ferricytochrome c <=> Tetrathionate + 2 Ferrocytochrome c (R00029, EC 1.8.2.2). Catalysed by thiosulfate dehydrogenase: ATSB10_01860.
Nitric oxide <=> Nitrous oxide. 2 Nitric oxide + 2 Ferrocytochrome c + 2 H+ <=> Nitrous oxide + 2 Ferricytochrome c + H2O (R00294, EC 1.7.2.5). Catalysed by nitric oxide reductase subunit B: ATSB10_28010.
Acetaldehyde <=> Acetate. Acetaldehyde + NADP+ + H2O <=> Acetate + NADPH + H+ (R00711, EC 1.2.1.-). Catalysed by aldehyde dehydrogenase: ATSB10_32230.
Glycolate <=> Glyoxylate. Glycolate + NADP+ <=> Glyoxylate + NADPH + H+ (R00465, EC 1.1.1.79). Catalysed by glyoxylate/hydroxypyruvate/2-ketogluconate reductase: ATSB10_03320.
Fumarate + Acetoacetate <=> 4-Fumarylacetoacetate. Acetoacetate + Fumarate <=> 4-Fumarylacetoacetate + H2O (R01364, EC 3.7.1.2). Catalysed by fumarylacetoacetate (FAA) hydrolase: ATSB10_35750.
(S)-Malate <=> Glyoxylate. (S)-Malate + CoA <=> Acetyl-CoA + H2O + Glyoxylate (R00472, EC 2.3.3.9). Catalysed by malate synthase: ATSB10_26920.
Pyruvate <=> Phosphoenolpyruvate. ATP + Pyruvate <=> ADP + Phosphoenolpyruvate (R00200, EC 2.7.1.40). Catalysed by pyruvate kinase: ATSB10_35820.
Pyruvate <=> Acetyl-CoA. Pyruvate + CoA + NAD+ <=> Acetyl-CoA + CO2 + NADH + H+ (R00209, EC 1.2.1.104). Catalysed by pyruvate dehydrogenase E1 component: ATSB10_24970; dihydrolipoyl dehydrogenase: ATSB10_06070, ATSB10_24740; pyruvate dehydrogenase E2 component (dihydrolipoyllysine-residue acetyltransferase): ATSB10_24760.
Succinate semialdehyde <=> Succinate. Succinate semialdehyde + NAD+ + H2O <=> Succinate + NADH + H+ (R00713, EC 1.2.1.16). Catalysed by succinate-semialdehyde dehydrogenase / glutarate-semialdehyde dehydrogenase: ATSB10_02660.
Succinate semialdehyde <=> Succinate. Succinate semialdehyde + NADP+ + H2O <=> Succinate + NADPH + H+ (R00714, EC 1.2.1.16, 1.2.1.79). Catalysed by succinate-semialdehyde dehydrogenase / glutarate-semialdehyde dehydrogenase: ATSB10_02660.
Oxaloacetate <=> Phosphoenolpyruvate. GTP + Oxaloacetate <=> GDP + Phosphoenolpyruvate + CO2 (R00431, EC 4.1.1.32). Catalysed by phosphoenolpyruvate carboxykinase (GTP): ATSB10_36540.
Oxaloacetate <=> Phosphoenolpyruvate. ITP + Oxaloacetate <=> IDP + Phosphoenolpyruvate + CO2 (R00726, EC 4.1.1.32). Catalysed by phosphoenolpyruvate carboxykinase (GTP): ATSB10_36540.
L-Glutamate <=> L-Glutamine. 2 L-Glutamate + NADP+ <=> L-Glutamine + 2-Oxoglutarate + NADPH + H+ (R00114, EC 1.4.1.13). Catalysed by glutamate synthase (NADPH) large chain: ATSB10_33210; glutamate synthase (NADPH) small chain: ATSB10_33220.
L-Glutamate <=> 2-Oxoglutarate. L-Glutamate + NAD+ + H2O <=> 2-Oxoglutarate + Ammonia + NADH + H+ (R00243, EC 1.4.1.2). Catalysed by glutamate dehydrogenase: ATSB10_11500.
2-Oxoglutarate <=> Succinyl-CoA. 2-Oxoglutarate + CoA + NAD+ <=> Succinyl-CoA + CO2 + NADH + H+ (R08549, EC 1.2.1.105). Catalysed by 2-oxoglutarate dehydrogenase E1 component: ATSB10_06090; dihydrolipoyl dehydrogenase: ATSB10_06070, ATSB10_24740; 2-oxoglutarate dehydrogenase E2 component (dihydrolipoamide succinyltransferase): ATSB10_06080.

This pathway is Microbial metabolism in diverse environments - Dyella thiooxydans.
KEGG pathway dtx01120
Class: Pathway map
